One subsystem of minimal_trustworthy_baseline_v1 (nk17111025-hub/ATCC23270-GEM), a genome-scale metabolic model of an organism or community that the file does not name: 70 reactions.
The model file names no subsystems; reactions are grouped by the subsystem or pathway that their identifiers have in BiGG, VMH, KEGG or MetaCyc, so a group may be only a fragment of its pathway.

1. Chorismate pyruvate lyase, EC 4.1.3.40
   Chorismate <=> Pyruvate + 4-Hydroxybenzoate  (cytoplasm)

2. sirohydrochlorin dehydrogenase (NAD), EC 1.3.1.76
   NAD + Precorrin_2 <=> H+ + NADH + Sirohydrochlorin  (cytoplasm)

3. holo-[acyl-carrier protein] synthase, EC 2.7.8.7
   CoA + Apoprotein => H+ + ACP + PAP  (cytoplasm)

4. dethiobiotin synthase, EC 6.3.3.3
   ATP + CO2 + 7,8-Diaminononanoate <=> 3 H+ + Orthophosphate + ADP + Dethiobiotin  (cytoplasm)

5. Biotin synthase
   2 S-Adenosyl-L-methionine + Dethiobiotin + R-SH => H+ + 2 L-Methionine + Biotin + 2 5'-Deoxyadenosine + R  (cytoplasm)

6. Oxygen Independent coproporphyrinogen-III oxidase, EC 1.3.98.3, 1.3.99.22
   2 S-Adenosyl-L-methionine + Coproporphyrinogen_III <=> 2 CO2 + 2 L-Methionine + 2 5'-Deoxyadenosine + Protoporphyrinogen_IX  (cytoplasm)

7. protoporphyrinogen oxidase (aerobic), EC 1.3.3.4
   3 O2 + Protoporphyrinogen_IX => 3 H2O2 + Protoporphyrin_IX  (cytoplasm)

8. Ferrochelatase, EC 4.99.1.1
   Fe2 + Protoporphyrin_IX <=> 2 H+ + Protoheme  (cytoplasm)

9. dephospho-CoA kinase, EC 2.7.1.24
   ATP + Dephospho-CoA => H+ + ADP + CoA  (cytoplasm)

10. erythrose-4-phosphate dehydrogenase, EC 1.2.1.72
   H2O + NAD + D-Erythrose_4-phosphate <=> 2 H+ + NADH + D-erythronate_4-phosphate  (cytoplasm)

11. Erythronate 4-phosphate (4per) dehydrogenase, EC 1.1.1.290
   NAD + D-erythronate_4-phosphate <=> H+ + NADH + 2-Oxo-3-hydroxy-4-phosphobutanoate  (cytoplasm)

12. O-Phospho-4-hydroxy-L-threonine:2-oxoglutarate aminotransferase, EC 2.6.1.52
   L-Glutamate + 2-Oxo-3-hydroxy-4-phosphobutanoate <=> 2-Oxoglutarate + O-Phospho-4-hydroxy-L-threonine  (cytoplasm)

13. GTP cyclohydrolase I, EC 3.5.4.16
   H2O + GTP => H+ + Formate + Dihydroneopterin_triphosphate  (cytoplasm)

14. Dihydroneopterin triphosphate pyrophosphatase, EC 3.6.1.67
   H2O + Dihydroneopterin_triphosphate => H+ + Pyrophosphate + Dihydroneopterin_phosphate  (cytoplasm)

15. Dihydroneopterin monophosphate dephosphorylase, EC 3.6.1, 3.6.1.-
   H2O + Dihydroneopterin_phosphate => Orthophosphate + Dihydroneopterin  (cytoplasm)

16. 3,4-Dihydroxy-2-butanone-4-phosphate synthase, EC 4.1.99.12
   D-Ribulose_5-phosphate <=> H+ + Formate + 3,4-Dihydroxy-2-butanone_4-phosphate  (cytoplasm)

17. 6-hydroxymethyl-dihydropterin pyrophosphokinase, EC 2.7.6.3
   ATP + 6-Hydroxymethyl_dihydropterin => H+ + AMP + 7,8-Dihydropterin_pyrophosphate  (cytoplasm)

18. dihydropteroate synthase, EC 2.5.1.15
   7,8-Dihydropterin_pyrophosphate + 4-Aminobenzoate <=> Pyrophosphate + Dihydropteroate  (cytoplasm)

19. dihydrofolate synthase, EC 6.3.2.12, 6.3.2.17
   L-Glutamate + ATP + Dihydropteroate => H+ + Orthophosphate + ADP + Dihydrofolate  (cytoplasm)

20. dihydrofolate reductase, EC 1.5.1.3
   NADP + Tetrahydrofolate <=> H+ + NADPH + Dihydrofolate  (cytoplasm)

21. 2-dehydropantoate 2-reductase, EC 1.1.1.169
   NADP + R-Pantoate <=> H+ + NADPH + 2-Dehydropantoate  (cytoplasm)

22. 3-methyl-2-oxobutanoate hydroxymethyltransferase, EC 2.1.2.11
   H2O + 5,10-Methylenetetrahydrofolate + 3-Methyl-2-oxobutanoate <=> Tetrahydrofolate + 2-Dehydropantoate  (cytoplasm)

23. 2-C-methyl-D-erythritol 4-phosphate cytidylyltransferase, EC 2.7.7.60
   H+ + CTP + 2-C-Methyl-D-erythritol_4-phosphate => Pyrophosphate + 4-Cytidine_5'-diphospho-2-C-methyl-D-erythritol  (cytoplasm)

24. 4-(cytidine 5-diphospho)-2-C-methyl-D-erythritol kinase, EC 2.7.1.148
   ATP + 4-Cytidine_5'-diphospho-2-C-methyl-D-erythritol <=> H+ + ADP + 2-Phospho-4-(cytidine_5'-diphospho)-2-C-methyl-D-erythritol  (cytoplasm)

25. 2-C-methyl-D-erythritol 2,4-cyclodiphosphate synthase, EC 4.6.1.12
   2-Phospho-4-(cytidine_5'-diphospho)-2-C-methyl-D-erythritol => CMP + 2-C-Methyl-D-erythritol_2,4-cyclodiphosphate  (cytoplasm)

26. 1-hydroxy-2-methyl-2-(E)-butenyl 4-diphosphate reductase (ipdp), EC 1.17.1.2
   H+ + NADPH + 1-Hydroxy-2-methyl-2-butenyl_4-diphosphate => H2O + NADP + Isopentenyl_diphosphate  (cytoplasm)

27. isopentenyl-diphosphate D-isomerase, EC 5.3.3.2
   Isopentenyl_diphosphate <=> Dimethylallyl_diphosphate  (cytoplasm)

28. dimethylallyltranstransferase, EC 2.5.1.1
   Dimethylallyl_diphosphate + Isopentenyl_diphosphate => Pyrophosphate + Geranyl_diphosphate  (cytoplasm)

29. geranyltranstransferase, EC 2.5.1.10
   Isopentenyl_diphosphate + Geranyl_diphosphate => Pyrophosphate + Farnesyl_diphosphate  (cytoplasm)

30. Undecaprenyl diphosphate synthase, EC 2.5.1, 2.5.1.31, 2.5.1.
   H+ + 8 Isopentenyl_diphosphate + Farnesyl_diphosphate <=> 8 Pyrophosphate + di-trans,poly-cis-Undecaprenyl_diphosphate  (cytoplasm)

31. Octaprenyl pyrophosphate synthase, EC 2.5.1.90
   5 Isopentenyl_diphosphate + Farnesyl_diphosphate => 5 Pyrophosphate + all-trans-Octaprenyl_diphosphate  (cytoplasm)

32. 1-hydroxy-2-methyl-2-(E)-butenyl 4-diphosphate reductase (dmpp), EC 1.17.1.2
   H+ + NADPH + 1-Hydroxy-2-methyl-2-butenyl_4-diphosphate => H2O + NADP + Dimethylallyl_diphosphate  (cytoplasm)

33. L-aspartate oxidase, EC 1.4.3.16
   L-Aspartate + O2 => H+ + H2O2 + Iminoaspartate  (cytoplasm)

34. quinolinate synthase, EC 2.5.1.72
   Glycerone_phosphate + Iminoaspartate <=> Orthophosphate + 2 H2O + Pyridine-2,3-dicarboxylate  (cytoplasm)

35. nicotinate-nucleotide diphosphorylase (carboxylating), EC 2.4.2.19
   2 H+ + PRPP + Pyridine-2,3-dicarboxylate <=> CO2 + Pyrophosphate + Nicotinate_D-ribonucleotide  (cytoplasm)

36. L-aspartate oxidase, EC 1.5.99
   L-Aspartate + Fumarate => H+ + Succinate + Iminoaspartate  (cytoplasm)

37. NAD synthase (nh3), EC 6.3.1.5, 6.3.5.1
   ATP + NH4 + Deamino-NAD => H+ + NAD + Pyrophosphate + AMP  (cytoplasm)

38. 4-amino-4-deoxychorismate synthase, EC 2.6.1.85
   Chorismate + L-Glutamine => L-Glutamate + 4-amino-4-deoxychorismate  (cytoplasm)

39. 4-aminobenzoate synthase, EC 4.1.3.38
   4-amino-4-deoxychorismate => H+ + Pyruvate + 4-Aminobenzoate  (cytoplasm)

40. gamma-glutamylcysteine synthetase, EC 6.3.2.2
   L-Glutamate + ATP + L-Cysteine => H+ + Orthophosphate + ADP + gamma-Glutamylcysteine  (cytoplasm)

41. glutathione synthetase, EC 6.3.2.3
   ATP + Glycine + gamma-Glutamylcysteine => H+ + Orthophosphate + ADP + Glutathione  (cytoplasm)

42. Glutamyl-tRNA synthetase, EC 6.1.1, 6.1.1.17, 6.1.1.24
   L-Glutamate + ATP + tRNA_Glu => H+ + Pyrophosphate + AMP + L-Glutamyl-tRNA_Glu  (cytoplasm)

43. glutamyl-tRNA reductase, EC 1.2.1.70
   H+ + NADPH + L-Glutamyl-tRNA_Glu => NADP + tRNA_Glu + L-Glutamate_1-semialdehyde  (cytoplasm)

44. glutamate-1-semialdehyde aminotransferase, EC 5.4.3.8
   L-Glutamate_1-semialdehyde <=> 5-Aminolevulinate  (cytoplasm)

45. porphobilinogen synthase, EC 4.2.1.24
   2 5-Aminolevulinate <=> H+ + 2 H2O + Porphobilinogen  (cytoplasm)

46. hydroxymethylbilane synthase, EC 2.5.1.61, 4.3.1.8
   H2O + 4 Porphobilinogen <=> Hydroxymethylbilane + 4 NH4  (cytoplasm)

47. uroporphyrinogen-III synthase, EC 4.2.1.75
   Hydroxymethylbilane => H2O + Uroporphyrinogen_III  (cytoplasm)

48. uroporphyrinogen decarboxylase (uroporphyrinogen III), EC 4.1.1.37
   4 H+ + Uroporphyrinogen_III => 4 CO2 + Coproporphyrinogen_III  (cytoplasm)

49. aspartate 1-decarboxylase, EC 4.1.1.11, 4.1.1.15
   H+ + L-Aspartate => CO2 + beta-Alanine  (cytoplasm)

50. pantothenate synthase, EC 6.3.2.1
   ATP + R-Pantoate + beta-Alanine <=> H+ + Pyrophosphate + AMP + Pantothenate  (cytoplasm)

51. pantothenate kinase, EC 2.7.1.33
   ATP + Pantothenate <=> H+ + ADP + D-4'-phosphopantothenate  (cytoplasm)

52. phosphopantothenate-cysteine ligase, EC 6.3.2.5
   CTP + L-Cysteine + D-4'-phosphopantothenate <=> H+ + Pyrophosphate + CMP + D-4'-Phosphopantothenoyl-L-cysteine  (cytoplasm)

53. phosphopantothenoylcysteine decarboxylase, EC 4.1.1.36
   H+ + D-4'-Phosphopantothenoyl-L-cysteine <=> CO2 + Pantetheine_4'-phosphate  (cytoplasm)

54. pyridoxine 5?-phosphate synthase
   3-Amino-2-oxopropyl_phosphate + 1-Deoxy-D-xylulose_5-phosphate <=> H+ + Orthophosphate + 2 H2O + Pyridoxine_phosphate  (cytoplasm)

55. NAD kinase, EC 2.7.1.23
   ATP + NAD => H+ + ADP + NADP  (cytoplasm)

56. pyridoxamine kinase, EC 2.7.1.35
   ATP + Pyridoxamine <=> H+ + ADP + Pyridoxamine_phosphate  (cytoplasm)

57. pyridoxamine 5-phosphate oxidase, EC 1.4.3.5
   H2O + O2 + Pyridoxamine_phosphate <=> Pyridoxal_phosphate + NH4 + H2O2  (cytoplasm)

58. GTP cyclohydrolase II (2dhpp), EC 3.5.4.25
   3 H2O + GTP => H+ + Formate + Pyrophosphate + 2,5-Diamino-6-hydroxy-4-5'-phosphoribosylaminopyrimidine  (cytoplasm)

59. 5-amino-6-(5-phosphoribosylamino)uracil reductase, EC 1.1.1.193
   NADP + 5-Amino-6-5'-phosphoribitylaminouracil <=> H+ + NADPH + 5-Amino-6-5'-phosphoribosylaminouracil  (cytoplasm)

60. FMN adenylyltransferase, EC 2.7.7.2
   H+ + ATP + FMN => Pyrophosphate + FAD  (cytoplasm)

61. NADP phosphatase, EC 3.1.3.-, 3.1.3.1, 3.1.3.2
   H2O + NADP => Orthophosphate + NAD  (cytoplasm)

62. hydroxymethylpyrimidine kinase (ATP), EC 2.7.1.49
   ATP + 4-Amino-5-hydroxymethyl-2-methylpyrimidine <=> H+ + ADP + 4-Amino-2-methyl-5-phosphomethylpyrimidine  (cytoplasm)

63. phosphomethylpyrimidine kinase, EC 2.7.4.7
   ATP + 4-Amino-2-methyl-5-phosphomethylpyrimidine => ADP + 2-Methyl-4-amino-5-hydroxymethylpyrimidine_diphosphate  (cytoplasm)

64. thiamine-phosphate diphosphorylase, EC 2.5.1.3
   H+ + 2-Methyl-4-amino-5-hydroxymethylpyrimidine_diphosphate + 4-Methyl-5-2-phosphoethyl-thiazole => Pyrophosphate + Thiamine_monophosphate  (cytoplasm)

65. thiamine-phosphate kinase, EC 2.7.4.16
   ATP + Thiamine_monophosphate <=> ADP + Thiamine_diphosphate  (cytoplasm)

66. hydroxyethylthiazole kinase, EC 2.7.1.50
   ATP + 5-2-Hydroxyethyl-4-methylthiazole <=> H+ + ADP + 4-Methyl-5-2-phosphoethyl-thiazole  (cytoplasm)

67. Octaprenyl-hydroxybenzoate decarboxylase, EC 4.1.1.98
   H+ + 3-Octaprenyl-4-hydroxybenzoate <=> CO2 + 2-Octaprenylphenol  (cytoplasm)

68. 2-Octaprenylphenol hydroxylase
   O2 + 2 2-Octaprenylphenol => 2 2-Octaprenyl-6-hydroxyphenol  (cytoplasm)

69. 2-octaprenyl-6-hydroxyphenol methylase, EC 2.1.1.222
   S-Adenosyl-L-methionine + 2-Octaprenyl-6-hydroxyphenol <=> H+ + S-Adenosyl-L-homocysteine + 2-Octaprenyl-6-methoxyphenol  (cytoplasm)

70. 2-octaprenyl-6-methoxyphenol hydroxylase
   O2 + 2-Octaprenyl-6-methoxyphenol <=> H2O + 2-octaprenyl-6-methoxy-1,4-benzoquinone  (cytoplasm)

Subsystem: Cofactor and Prosthetic Group Biosynthesis